939_or_mb1_mdr_rdr_dp_mb2_lib_bz_fix (JorgeAEP/JorgeEspejel_MasterThesis): Histidine metabolism
Organism: an organism or community that the file does not name
13 reactions and 15 genes.
The model file names no subsystems; reactions are grouped by the subsystem or pathway that their identifiers have in BiGG, VMH, KEGG or MetaCyc, so a group may be only a fragment of its pathway.

1. N Formyl L glutamate amidohydrolase
   H2O + N-Formyl-L-glutamate -> Formate + L-Glutamate  (cytosol)
   Genes: GFFONJ_00382

2. Histidinol-phosphate transaminase, EC 2.6.1.9
   L-Glutamate + 3-(Imidazol-4-yl)-2-oxopropyl phosphate -> 2-Oxoglutarate + L-Histidinol phosphate  (cytosol)
   Genes: GFFONJ_01434 or GFFONJ_03088

3. Histidinol-phosphatase, EC 3.1.3.15
   H2O + L-Histidinol phosphate -> L-Histidinol + Phosphate  (cytosol)
   Genes: GFFONJ_01687 or GFFONJ_01875

4. Histidinol dehydrogenase, cytosol, EC 1.1.1.23
   H2O + L-Histidinol + 2 NAD+ -> 3 H+ + L-Histidine + 2 NADH  (cytosol)
   Genes: GFFONJ_00428

5. Histidinol dehydrogenase step (Histidinal forming)
   L-Histidinol + NAD+ <-> H+ + L-histidinal + NADH  (cytosol)
   Genes: GFFONJ_04085

6. Histidinol dehydrogenase (histidine forming)
   H2O + L-histidinal + NAD+ -> 2 H+ + L-Histidine + NADH  (cytosol)
   Genes: GFFONJ_04085

7. Phosphoribosylpyrophosphate synthetase, EC 2.7.6.1
   ATP + Alpha-D-Ribose 5-phosphate <-> AMP + H+ + 5-Phospho-alpha-D-ribose 1-diphosphate  (cytosol)
   Genes: GFFONJ_02780

8. ATP phosphoribosyltransferase, EC 2.4.2.17
   ATP + 5-Phospho-alpha-D-ribose 1-diphosphate -> Diphosphate + 1-(5-Phosphoribosyl)-ATP  (cytosol)
   Genes: GFFONJ_00318

9. Phosphoribosyl-ATP pyrophosphatase, EC 3.6.1.31
   H2O + 1-(5-Phosphoribosyl)-ATP -> H+ + Diphosphate + 1-(5-Phosphoribosyl)-AMP  (cytosol)
   Genes: GFFONJ_01139

10. Phosphoribosyl-AMP cyclohydrolase, EC 3.5.4.19
   H2O + 1-(5-Phosphoribosyl)-AMP -> 1-(5-Phosphoribosyl)-5-[(5-phosphoribosylamino)methylideneamino]imidazole-4-carboxamide  (cytosol)
   Genes: GFFONJ_01139 or GFFONJ_03260

11. 1-(5-phosphoribosyl)-5-[(5-phosphoribosylamino)methylideneamino)imidazole-4-carboxamide isomerase, EC 5.3.1.16
   1-(5-Phosphoribosyl)-5-[(5-phosphoribosylamino)methylideneamino]imidazole-4-carboxamide <-> 5-[(5-phospho-1-deoxyribulos-1-ylamino)methylideneamino]-1-(5-phosphoribosyl)imidazole-4-carboxamide  (cytosol)
   Genes: GFFONJ_01142

12. Imidazole-glycerol-3-phosphate synthase, EC 2.4.2.-, 4.1.3.-
   L-Glutamine + 5-[(5-phospho-1-deoxyribulos-1-ylamino)methylideneamino]-1-(5-phosphoribosyl)imidazole-4-carboxamide -> 5-Amino-1-(5-Phospho-D-ribosyl)imidazole-4-carboxamide + D-erythro-1-(Imidazol-4-yl)glycerol 3-phosphate + L-Glutamate + H+  (cytosol)
   Genes: GFFONJ_01140 or (GFFONJ_01140 and GFFONJ_01143)

13. Imidazoleglycerol-phosphate dehydratase, EC 4.2.1.19
   D-erythro-1-(Imidazol-4-yl)glycerol 3-phosphate -> H2O + 3-(Imidazol-4-yl)-2-oxopropyl phosphate  (cytosol)
   Genes: GFFONJ_01145